Cardiolipin Biosynthesis CL(14:0/15:1(11Z)/15:1(11Z)/22:1(9Z)) (PW008792)

Organism: Saccharomyces cerevisiae S288C
Source: YMDB

Reactions of these enzymes among the pathway's metabolites
1. PA(14:0/15:1(11Z)) + Hydrogen Ion + Cytidine triphosphate => Pyrophosphate + CDP-DG(14:0/15:1(11Z)); enzyme: Phosphatidate cytidylyltransferase (CDS1), Phosphatidate cytidylyltransferase, mitochondrial (TAM41)
2. CDP-DG(14:0/15:1(11Z)) + Glycerol 3-phosphate => PGP(16:0/16:0) + Hydrogen Ion + Cytidine monophosphate; enzyme: CDP-diacylglycerol--glycerol-3-phosphate 3-phosphatidyltransferase (PGS1)
3. PGP(16:0/16:0) + water => phosphate + PG(16:0/16:0); enzyme: Phosphatidylglycerophosphatase GEP4, mitochondrial (GEP4)
4. PG(16:0/16:0) + CDP-DG(15:1(11Z)/22:1(9Z)) => Cytidine monophosphate + Hydrogen Ion + CL(14:0/15:1(11Z)/15:1(11Z)/22:1(9Z)); enzyme: Cardiolipin synthase (CRD1)
5. CL(14:0/15:1(11Z)/15:1(11Z)/22:1(9Z)) => 1-MLCL(0:0/16:0/16:0/16:0); enzyme: Cld1p (N1P9W4)
6. 2-MLCL(16:0/16:0/16:0/0:0) => CL(14:0/15:1(11Z)/15:1(11Z)/22:1(9Z)); enzyme: Taz1p (N1NWI7)

Proteins
Probable 1-acyl-sn-glycerol-3-phosphate acyltransferase (SLC1, YDL052C, P33333); Glycerol-3-phosphate O-acyltransferase 1 (GPT1, YBL011W, P32784); Glycerol-3-phosphate O-acyltransferase 2 (GPT2, YKR067W, P36148); Lysophospholipid acyltransferase (ALE1, YOR175C, Q08548); CDP-diacylglycerol--glycerol-3-phosphate 3-phosphatidyltransferase (PGS1, YCL004W, P25578); Phosphatidate cytidylyltransferase (CDS1, YBR029C, P38221); Cardiolipin synthase (CRD1, YDL142C, Q07560); Lipase 5 (TGL5, YOR081C, Q12043); Lipase 4 (TGL4, YKR089C, P36165); Phosphatidylglycerophosphatase GEP4, mitochondrial (GEP4, YHR100C, P38812); Taz1p (N1NWI7); Cld1p (N1P9W4); Mitochondrial distribution and morphology protein 35 (MDM35, YKL053C-A, O60200); Mitochondrial distribution and morphology protein 10 (MDM10, YAL010C, P18409); Maintenance of mitochondrial morphology protein 1 (MMM1, YLL006W, P41800); Mitochondrial distribution and morphology protein 34 (MDM34, YGL219C, P53083); Phosphatidate cytidylyltransferase, mitochondrial (TAM41, YGR046W, P53230); Protein UPS1, mitochondrial (UPS1, YLR193C, Q05776); Lysophosphatidic acid:oleoyl-CoA acyltransferase 1 (LOA1, YPR139C, Q06508); Mitochondrial distribution and morphology protein 12 (MDM12, YOL009C, Q92328)

Metabolites
Coenzyme A; Glycerol 3-phosphate; Pyrophosphate; LPA(16:0/0:0); Cytidine triphosphate; Palmityl-CoA; Dihydroxyacetone phosphate; Cytidine monophosphate; NADPH; NADP; hexadec-2-enoyl-CoA; palmitoyl-CoA; hydron; water; phosphate; PA(16:0/16:1(9Z)); CL(14:0/15:1(11Z)/15:1(11Z)/22:1(9Z)); 1-MLCL(0:0/16:0/16:0/16:0); 2-MLCL(16:0/16:0/16:0/0:0); CDP-DG(14:0/15:1(11Z)); CDP-DG(15:1(11Z)/22:1(9Z)); PA(14:0/15:1(11Z)); PGP(16:0/16:0); PG(16:0/16:0); Glycerone phosphate